Cardiolipin Biosynthesis CL(i-12:0/i-14:0/a-15:0/a-17:0) (SMP0051748, PW052656)

Organism: Homo sapiens
Category: Disease

Reactions and transport:
1. NADH + Dihydroxyacetone phosphate + Hydrogen Ion => NAD + Glycerol 3-phosphate; catalyst: Glycerol-3-phosphate dehydrogenase [NAD(+)], cytoplasmic (GPD1)
2. Isododecanoyl-CoA + Glycerol 3-phosphate => Coenzyme A + LPA(i-12:0/0:0); catalyst: Glycerol-3-phosphate acyltransferase 1, mitochondrial (GPAM)
3. LPA(i-12:0/0:0) + Isotetradecanoyl-CoA => Coenzyme A + PA(i-12:0/i-14:0); catalyst: 1-acyl-sn-glycerol-3-phosphate acyltransferase epsilon (AGPAT5)
4. PA(i-12:0/i-14:0) + Cytidine triphosphate => Pyrophosphate + CDP-DG(i-12:0/i-14:0); catalyst: Phosphatidate cytidylyltransferase 2 (CDS2); EC 2.7.7.41
5. Glycerol 3-phosphate + CDP-DG(i-12:0/i-14:0) => Cytidine monophosphate + PGP(i-12:0/i-14:0); catalyst: CDP-diacylglycerol--glycerol-3-phosphate 3-phosphatidyltransferase, mitochondrial (PGS1); EC 2.7.8.5
6. PGP(i-12:0/i-14:0) + Water => PG(i-12:0/i-14:0) + Phosphate; catalyst: Phosphatidylglycerophosphatase and protein-tyrosine phosphatase 1 (PTPMT1)
7. PG(i-12:0/i-14:0) + CDP-DG(a-15:0/a-17:0) => CL(i-12:0/i-14:0/a-15:0/a-17:0) + Cytidine monophosphate; catalyst: Cardiolipin synthase (CRLS1)

Linked pathways:
Glycolysis via Dihydroxyacetone phosphate

Proteins:
Phosphatidate cytidylyltransferase 2 (CDS2, O95674); Cardiolipin synthase (CRLS1, Q9UJA2); CDP-diacylglycerol--glycerol-3-phosphate 3-phosphatidyltransferase, mitochondrial (PGS1, Q32NB8); Glycerol-3-phosphate acyltransferase 1, mitochondrial (GPAM, Q9HCL2); Glycerol-3-phosphate dehydrogenase [NAD(+)], cytoplasmic (GPD1, P21695); Phosphatidylglycerophosphatase and protein-tyrosine phosphatase 1 (PTPMT1, Q8WUK0); 1-acyl-sn-glycerol-3-phosphate acyltransferase epsilon (AGPAT5, Q9NUQ2)

Metabolites:
CDP-DG(a-15:0/a-17:0); CDP-DG(i-12:0/i-14:0); CL(i-12:0/i-14:0/a-15:0/a-17:0); Coenzyme A; Cytidine monophosphate; Cytidine triphosphate; Dihydroxyacetone phosphate; Glycerol 3-phosphate; Hydrogen Ion; Isododecanoyl-CoA; Isotetradecanoyl-CoA; LPA(i-12:0/0:0); NAD; NADH; PA(i-12:0/i-14:0); PG(i-12:0/i-14:0); PGP(i-12:0/i-14:0); Phosphate; Pyrophosphate; Water

Summary:
Cardiolipin (CL) is an important component of the inner mitochondrial membrane where it constitutes about 20% of the total lipid composition. It is essential for the optimal function of numerous enzymes that are involved in mitochondrial energy metabolism. (Wikipedia) Cardiolipin biosynthesis occurs mainly in the mitochondria, but there also exists an alternative synthesis route for CDP-diacylglycerol that takes place in the endoplasmic reticulum. This second route may supplement this pathway. All membrane-localized enzymes are coloured dark green in the image. First, dihydroxyacetone phosphate (or glycerone phosphate) from glycolysis is used by the cytosolic enzyme glycerol-3-phosphate dehydrogenase [NAD(+)] to synthesize sn-glycerol 3-phosphate. Second, the mitochondrial outer membrane enzyme glycerol-3-phosphate acyltransferase esterifies an acyl-group to the sn-1 position of sn-glycerol 3-phosphate to form 1-acyl-sn-glycerol 3-phosphate (lysophosphatidic acid or LPA). Third, the enzyme 1-acyl-sn-glycerol-3-phosphate acyltransferase converts LPA into phosphatidic acid (PA or 1,2-diacyl-sn-glycerol 3-phosphate) by esterifying an acyl-group to the sn-2 position of the glycerol backbone. PA is then transferred to the inner mitochondrial membrane to continue cardiolipin synthesis. Fourth, magnesium-dependent phosphatidate cytidylyltransferase catalyzes the conversion of PA into CDP-diacylglycerol. Fifth, CDP-diacylglycerol--glycerol-3-phosphate 3-phosphatidyltransferase synthesizes phosphatidylglycerophosphate (PGP). Sixth, phosphatidylglycerophosphatase and protein-tyrosine phosphatase dephosphorylates PGP to form phosphatidylglycerol (PG). Last, cardiolipin synthase catalyzes the synthesis of cardiolipin by transferring a phosphatidyl group from a second CDP-diacylglycerol to PG. It requires a divalent metal cation cofactor. Newly synthesized cardiolipins undergo remodeling, a process carried out by the enzyme tafazzin. A mutated tafazzin gene disrupts this post-synthetic remodeling and causes Barth syndrome (BTHS), an X-linked human disease (PMID: 16973164). BTHS patients seem to lack acyl specificity and consequently, many potential cardiolipin species can exist (PMID: 16226238).

References:
PMID 16678169, PMID 21173190, PMID 22409430, PMID 18238778, PMID 16460752, PMID 24549054, PMID 7772607, PMID 14702039, PMID 17974005